Organism: Pseudomonas aeruginosa PAO1
Source: PAMDB

## Proteins
Glycerol-3-phosphate acyltransferase (plsB, PA3673)

## Metabolites
Coenzyme A; Phosphate; Dihydroxyacetone phosphate; Water; NADP; NADPH; Pyrophosphate; Hydrogen Ion; PE(14:0/14:0); Cytidine triphosphate; Cytidine monophosphate; Glycerol 3-phosphate; Stearoyl-CoA; Ethanolamine

Pathway: phospholipid biosynthesis (CL(19:0/16:1(9Z)/14:0/14:0))